Pathway: Metabolic pathways - Citrobacter youngae (part 10 of 10)
KEGG pathway cyo01100
Organism: Citrobacter youngae (Prokaryotes > Bacteria > Enterobacteria > Citrobacter)
The steps and any description are KEGG's general ones. This genome's genes are matched to them by orthology.

## Further reactions
* Deoxyuridine <=> Uracil. Deoxyuridine + Orthophosphate <=> Uracil + 2-Deoxy-D-ribose 1-phosphate (R02484, EC 2.4.2.3, 2.4.2.4, 2.4.2.1). Catalysed by uridine phosphorylase: CD187_23595, CD187_23855; thymidine phosphorylase: deoA; purine-nucleoside phosphorylase: CD187_07245; purine-nucleoside phosphorylase: deoD.
* (R)-Lactaldehyde <=> Methylglyoxal. (R)-Lactaldehyde + NAD+ <=> Methylglyoxal + NADH + H+ (R02527, EC 1.1.1.79). Catalysed by glyoxylate/hydroxypyruvate reductase: CD187_14775.
* (R)-S-Lactoylglutathione <=> Methylglyoxal. (R)-S-Lactoylglutathione <=> Glutathione + Methylglyoxal (R02530, EC 4.4.1.5). Catalysed by lactoylglutathione lyase: CD187_11150, CD187_12800.
* Mannitol <=> D-Mannitol 1-phosphate. Protein N(pi)-phospho-L-histidine + Mannitol <=> Protein histidine + D-Mannitol 1-phosphate (R02704, EC 2.7.1.197). Catalysed by mannitol PTS system EIICBA or EIICB component: CD187_00725.
* beta-D-Fructose 6-phosphate <=> alpha-D-Glucose 6-phosphate. alpha-D-Glucose 6-phosphate <=> beta-D-Fructose 6-phosphate (R02740, EC 5.3.1.9). Catalysed by glucose-6-phosphate isomerase: CD187_22445.
* 2-Deoxy-D-ribose 1-phosphate <=> 2-Deoxy-D-ribose 5-phosphate (R02749, EC 5.4.2.7). Catalysed by phosphopentomutase: CD187_01695, deoB.
* 2-Deoxy-D-ribose 5-phosphate <=> D-Glyceraldehyde 3-phosphate. 2-Deoxy-D-ribose 5-phosphate <=> D-Glyceraldehyde 3-phosphate + Acetaldehyde (R01066, EC 4.1.2.4). Catalysed by deoxyribose-phosphate aldolase: CD187_20645.
* 2-Deoxy-D-ribose 5-phosphate <=> Deoxyribose. 2-Deoxy-D-ribose 5-phosphate + ADP <=> Deoxyribose + ATP (R02750, EC 2.7.1.15, 2.7.1.229). Catalysed by ribokinase: CD187_23985; deoxyribokinase: rbsK (CD187_00150).
* 3-Oxoacyl-[acyl-carrier protein] <=> (3R)-3-Hydroxyacyl-[acyl-carrier protein]. (3R)-3-Hydroxyacyl-[acyl-carrier protein] + NADP+ <=> 3-Oxoacyl-[acyl-carrier protein] + NADPH + H+ (R02767, EC 1.1.1.100). Catalysed by 3-oxoacyl-[acyl-carrier protein] reductase: fabG.
* (3R)-3-Hydroxyacyl-[acyl-carrier protein] <=> trans-2,3-Dehydroacyl-[acyl-carrier protein]. (3R)-3-Hydroxyacyl-[acyl-carrier protein] <=> trans-2,3-Dehydroacyl-[acyl-carrier protein] + H2O (R10208, EC 4.2.1.59). Catalysed by 3-hydroxyacyl-[acyl-carrier protein] dehydratase / trans-2-decenoyl-[acyl-carrier protein] isomerase: CD187_15070; 3-hydroxyacyl-[acyl-carrier-protein] dehydratase: fabZ.
* UDP-N-acetylmuramoyl-L-alanine <=> UDP-N-acetylmuramoyl-L-alanyl-D-glutamate. ATP + UDP-N-acetylmuramoyl-L-alanine + D-Glutamate <=> ADP + Orthophosphate + UDP-N-acetylmuramoyl-L-alanyl-D-glutamate (R02783, EC 6.3.2.9). Catalysed by UDP-N-acetylmuramoylalanine--D-glutamate ligase: CD187_20085.
* UDP-N-acetylmuramoyl-L-alanyl-gamma-D-glutamyl-L-lysine <=> UDPMurNAc(oyl-L-Ala-D-gamma-Glu-L-Lys-D-Ala-D-Ala). ATP + UDP-N-acetylmuramoyl-L-alanyl-gamma-D-glutamyl-L-lysine + D-Alanyl-D-alanine <=> ADP + Orthophosphate + UDPMurNAc(oyl-L-Ala-D-gamma-Glu-L-Lys-D-Ala-D-Ala) (R04573, EC 6.3.2.10). Catalysed by UDP-N-acetylmuramoyl-tripeptide--D-alanyl-D-alanine ligase: CD187_20095.
* UDPMurNAc(oyl-L-Ala-D-gamma-Glu-L-Lys-D-Ala-D-Ala) <=> MurAc(oyl-L-Ala-D-gamma-Glu-L-Lys-D-Ala-D-Ala)-diphospho-undecaprenol. UDPMurNAc(oyl-L-Ala-D-gamma-Glu-L-Lys-D-Ala-D-Ala) + di-trans,poly-cis-Undecaprenyl phosphate <=> UMP + MurAc(oyl-L-Ala-D-gamma-Glu-L-Lys-D-Ala-D-Ala)-diphospho-undecaprenol (R05629, EC 2.7.8.13). Catalysed by phospho-N-acetylmuramoyl-pentapeptide-transferase: CD187_20090.
* MurAc(oyl-L-Ala-D-gamma-Glu-L-Lys-D-Ala-D-Ala)-diphospho-undecaprenol <=> Undecaprenyl-diphospho-N-acetylmuramoyl-(N-acetylglucosamine)-L-alanyl-gamma-D-glutamyl-L-lysyl-D-alanyl-D-alanine. MurAc(oyl-L-Ala-D-gamma-Glu-L-Lys-D-Ala-D-Ala)-diphospho-undecaprenol + UDP-N-acetyl-alpha-D-glucosamine <=> Undecaprenyl-diphospho-N-acetylmuramoyl-(N-acetylglucosamine)-L-alanyl-gamma-D-glutamyl-L-lysyl-D-alanyl-D-alanine + UDP (R05662, EC 2.4.1.227). Catalysed by UDP-N-acetylglucosamine--N-acetylmuramyl-(pentapeptide) pyrophosphoryl-undecaprenol N-acetylglucosamine transferase: murG.
* XTP <=> Xanthosine 5'-phosphate. XTP + H2O <=> Xanthosine 5'-phosphate + Diphosphate (R02720, EC 3.6.1.66). Catalysed by XTP/dITP diphosphohydrolase: CD187_04030.
* L-Sorbose <=> Sorbose 1-phosphate. Protein N(pi)-phospho-L-histidine + L-Sorbose <=> Protein histidine + Sorbose 1-phosphate (R04076, EC 2.7.1.206). Catalysed by sorbose PTS system EIIA component: CD187_22505; sorbose PTS system EIIB component: CD187_22510; sorbose PTS system EIIC component: CD187_22515; sorbose PTS system EIID component: CD187_22520.
* Pantetheine <=> Pantetheine 4'-phosphate. ATP + Pantetheine <=> ADP + Pantetheine 4'-phosphate (R02971, EC 2.7.1.33). Catalysed by type I pantothenate kinase: CD187_22805.
* UDP-N-acetylmuramoyl-L-alanine <=> UDP-N-acetylmuramate. ATP + UDP-N-acetylmuramate + L-Alanine <=> ADP + Orthophosphate + UDP-N-acetylmuramoyl-L-alanine (R03193, EC 6.3.2.8). Catalysed by UDP-N-acetylmuramate--alanine ligase: CD187_20070.
* O-Acetyl-L-homoserine <=> L-Cystathionine. O-Acetyl-L-homoserine + L-Cysteine <=> L-Cystathionine + Acetate (R03217, EC 2.5.1.48). Catalysed by cystathionine gamma-synthase: CD187_22975.
* 2-Carboxy-2,5-dihydro-5-oxofuran-2-acetate <=> 3-Carboxy-cis,cis-muconate (R03307, EC 5.5.1.2). Catalysed by 3-carboxy-cis,cis-muconate cycloisomerase: CD187_16175.
* (R)-3-(4-Hydroxyphenyl)lactate <=> 3-(4-Hydroxyphenyl)pyruvate. (R)-3-(4-Hydroxyphenyl)lactate + NAD+ <=> 3-(4-Hydroxyphenyl)pyruvate + NADH + H+ (R03337, EC 1.1.1.237). Catalysed by hydroxycarboxylate dehydrogenase B: CD187_16155.
* (R)-3-(4-Hydroxyphenyl)lactate <=> 3-(4-Hydroxyphenyl)pyruvate. (R)-3-(4-Hydroxyphenyl)lactate + NADP+ <=> 3-(4-Hydroxyphenyl)pyruvate + NADPH + H+ (R03339, EC 1.1.1.237). Catalysed by hydroxycarboxylate dehydrogenase B: CD187_16155.
* 3-(2,3-Dihydroxyphenyl)propanoate <=> 2-Hydroxy-6-oxonona-2,4-diene-1,9-dioate. 3-(2,3-Dihydroxyphenyl)propanoate + Oxygen <=> 2-Hydroxy-6-oxonona-2,4-diene-1,9-dioate (R04376, EC 1.13.11.16). Catalysed by 2,3-dihydroxyphenylpropionate 1,2-dioxygenase: mhpB.
* 2-Carboxy-2,5-dihydro-5-oxofuran-2-acetate <=> 2-Oxo-2,3-dihydrofuran-5-acetate. 2-Carboxy-2,5-dihydro-5-oxofuran-2-acetate <=> 2-Oxo-2,3-dihydrofuran-5-acetate + CO2 (R03470, EC 4.1.1.44). Catalysed by 4-carboxymuconolactone decarboxylase: CD187_11155.
* 2',3'-Cyclic AMP <=> 3'-AMP. 2',3'-Cyclic AMP + H2O <=> 3'-AMP (R03537, EC 3.1.4.16). Catalysed by 2',3'-cyclic-nucleotide 2'-phosphodiesterase / 3'-nucleotidase: cpdB (CD187_21450).
* 3'-AMP <=> Adenosine. 3'-AMP + H2O <=> Adenosine + Orthophosphate (R01562, EC 3.1.3.6). Catalysed by 2',3'-cyclic-nucleotide 2'-phosphodiesterase / 3'-nucleotidase: cpdB; 5'/3'-nucleotidase: CD187_05105.
* 2',3'-Cyclic UMP <=> 3'-UMP. 2',3'-Cyclic UMP + H2O <=> 3'-UMP (R03538, EC 3.1.4.16). Catalysed by 2',3'-cyclic-nucleotide 2'-phosphodiesterase / 3'-nucleotidase: cpdB.
* 3'-UMP <=> Uridine. 3'-UMP + H2O <=> Uridine + Orthophosphate (R01877, EC 3.1.3.6). Catalysed by 2',3'-cyclic-nucleotide 2'-phosphodiesterase / 3'-nucleotidase: cpdB; 5'/3'-nucleotidase: CD187_05105.
* Carbamate <=> Carbamoyl phosphate. ATP + Carbamate <=> ADP + Carbamoyl phosphate (R01395, EC 2.7.2.2, 6.3.5.5). Catalysed by carbamate kinase: CD187_04575; carbamoyl-phosphate synthase large subunit: carB; carbamoyl-phosphate synthase small subunit: CD187_20390.
* L-Selenocysteine <=> L-Alanine + Hydrogen selenide. L-Selenocysteine + Reduced acceptor <=> Hydrogen selenide + L-Alanine + Acceptor (R03599, EC 4.4.1.16). Catalysed by cysteine desulfurase / selenocysteine lyase: CD187_13260.
* Hydrogen selenide <=> Selenophosphoric acid. ATP + Hydrogen selenide + H2O <=> AMP + Selenophosphoric acid + Orthophosphate (R03595, EC 2.7.9.3). Catalysed by selenide, water dikinase: CD187_13715.
* Selenophosphoric acid <=> L-Selenocysteinyl-tRNA(Sec). L-Seryl-tRNA(Sec) + Selenophosphoric acid <=> L-Selenocysteinyl-tRNA(Sec) + Orthophosphate (R08219, EC 2.9.1.1). Catalysed by L-seryl-tRNA(Ser) seleniumtransferase: CD187_00750, CD187_21290.
* Linoleate <=> Phosphatidylcholine. Phosphatidylcholine + H2O <=> 1-Acyl-sn-glycero-3-phosphocholine + Linoleate (R07064, EC 3.1.1.4). Catalysed by phospholipase A1/A2: CD187_23650.
* Glutaminyl-tRNA <=> L-Glutamine. ATP + L-Glutamine + tRNA(Gln) <=> AMP + Diphosphate + Glutaminyl-tRNA (R03652, EC 6.1.1.18). Catalysed by glutaminyl-tRNA synthetase: CD187_16870.
* Phylloquinone <=> Phylloquinol. Phylloquinone + NADH + H+ <=> Phylloquinol + NAD+ (R03816, EC 1.6.5.2). Catalysed by NAD(P)H dehydrogenase (quinone): wrbA; NAD(P)H dehydrogenase (quinone): CD187_21460.
* 2',3'-Cyclic CMP <=> 3'-CMP. 2',3'-Cyclic CMP + H2O <=> 3'-CMP (R03929, EC 3.1.4.16). Catalysed by 2',3'-cyclic-nucleotide 2'-phosphodiesterase / 3'-nucleotidase: cpdB.
* 3'-CMP <=> Cytidine. 3'-CMP + H2O <=> Cytidine + Orthophosphate (R02370, EC 3.1.3.6). Catalysed by 2',3'-cyclic-nucleotide 2'-phosphodiesterase / 3'-nucleotidase: cpdB; 5'/3'-nucleotidase: CD187_05105.
* 3-Hydroxyisovaleryl-CoA <=> 3-Methylcrotonyl-CoA. 3-Hydroxyisovaleryl-CoA <=> 3-Methylcrotonyl-CoA + H2O (R04137, EC 4.2.1.17). Catalysed by enoyl-CoA hydratase: CD187_14250; 3-hydroxyacyl-CoA dehydrogenase / enoyl-CoA hydratase / 3-hydroxybutyryl-CoA epimerase: fadJ; 3-hydroxyacyl-CoA dehydrogenase / enoyl-CoA hydratase / 3-hydroxybutyryl-CoA epimerase / enoyl-CoA isomerase: fadB.
* alpha-D-Galactosyl-(1->4)-beta-D-galactosyl-(1->4)-beta-D-glucosyl-(1<->1)-ceramide <=> Lactosylceramide. alpha-D-Galactosyl-(1->4)-beta-D-galactosyl-(1->4)-beta-D-glucosyl-(1<->1)-ceramide + H2O <=> D-Galactose + Lactosylceramide (R03618, EC 3.2.1.22). Catalysed by alpha-galactosidase: CD187_21915.
* (2S,3S)-3-Hydroxy-2-methylbutanoyl-CoA <=> 2-Methylacetoacetyl-CoA. (2S,3S)-3-Hydroxy-2-methylbutanoyl-CoA + NAD+ <=> 2-Methylacetoacetyl-CoA + NADH + H+ (R04203, EC 1.1.1.35). Catalysed by 3-hydroxyacyl-CoA dehydrogenase / enoyl-CoA hydratase / 3-hydroxybutyryl-CoA epimerase: fadJ; 3-hydroxyacyl-CoA dehydrogenase / enoyl-CoA hydratase / 3-hydroxybutyryl-CoA epimerase / enoyl-CoA isomerase: fadB.
* (2S,3S)-3-Hydroxy-2-methylbutanoyl-CoA <=> 2-Methylbut-2-enoyl-CoA. (2S,3S)-3-Hydroxy-2-methylbutanoyl-CoA <=> 2-Methylbut-2-enoyl-CoA + H2O (R04204, EC 4.2.1.17). Catalysed by enoyl-CoA hydratase: CD187_14250; 3-hydroxyacyl-CoA dehydrogenase / enoyl-CoA hydratase / 3-hydroxybutyryl-CoA epimerase: fadJ; 3-hydroxyacyl-CoA dehydrogenase / enoyl-CoA hydratase / 3-hydroxybutyryl-CoA epimerase / enoyl-CoA isomerase: fadB.
* 3-(3-Hydroxyphenyl)propanoic acid <=> 3-(2,3-Dihydroxyphenyl)propanoate. 3-(3-Hydroxyphenyl)propanoic acid + Oxygen + NADH + H+ <=> 3-(2,3-Dihydroxyphenyl)propanoate + H2O + NAD+ (R06786, EC 1.14.13.127). Catalysed by 3-(3-hydroxy-phenyl)propionate hydroxylase: mhpA.
* Phenylpropanoate <=> cis-3-(Carboxy-ethyl)-3,5-cyclo-hexadiene-1,2-diol. Phenylpropanoate + Oxygen + NADH + H+ <=> cis-3-(Carboxy-ethyl)-3,5-cyclo-hexadiene-1,2-diol + NAD+ (R06782, EC 1.14.12.19). Catalysed by 3-phenylpropionate/trans-cinnamate dioxygenase ferredoxin reductase component: CD187_06575; 3-phenylpropionate/trans-cinnamate dioxygenase subunit alpha: CD187_06595; 3-phenylpropionate/trans-cinnamate dioxygenase subunit beta: CD187_06590; 3-phenylpropionate/trans-cinnamate dioxygenase ferredoxin component: CD187_06585.
* cis-3-(Carboxy-ethyl)-3,5-cyclo-hexadiene-1,2-diol <=> 3-(2,3-Dihydroxyphenyl)propanoate. cis-3-(Carboxy-ethyl)-3,5-cyclo-hexadiene-1,2-diol + NAD+ <=> 3-(2,3-Dihydroxyphenyl)propanoate + NADH + H+ (R06784, EC 1.3.1.87). Catalysed by 2,3-dihydroxy-2,3-dihydrophenylpropionate dehydrogenase: CD187_06580.
* L-Selenocysteine <=> L-Selenocystathionine. O-Phosphorylhomoserine + L-Selenocysteine <=> L-Selenocystathionine + Orthophosphate (R04944, EC 2.5.1.48). Catalysed by cystathionine gamma-synthase: CD187_22975.
* L-Selenocystathionine <=> Selenohomocysteine. L-Selenocystathionine + H2O <=> Selenohomocysteine + Ammonia + Pyruvate (R04941, EC 4.4.1.13). Catalysed by cysteine-S-conjugate beta-lyase: CD187_03795, CD187_20925; cysteine-S-conjugate beta-lyase: CD187_05800, CD187_12635, CD187_18880.
* Selenohomocysteine <=> L-Selenomethionine. Selenohomocysteine + 5-Methyltetrahydropteroyltri-L-glutamate <=> L-Selenomethionine + Tetrahydropteroyltri-L-glutamate (R09365, EC 2.1.1.13, 2.1.1.14). Catalysed by 5-methyltetrahydrofolate--homocysteine methyltransferase: CD187_22565; 5-methyltetrahydropteroyltriglutamate--homocysteine methyltransferase: CD187_23605.
* L-Selenomethionine <=> Methaneselenol. L-Selenomethionine + H2O <=> Methaneselenol + Ammonia + 2-Oxobutanoate (R04770, EC 4.4.1.11). Catalysed by methionine-gamma-lyase: megL.
* L-Selenomethionine <=> Selenomethionyl-tRNA(Met). ATP + L-Selenomethionine + tRNA(Met) <=> AMP + Diphosphate + Selenomethionyl-tRNA(Met) (R04773, EC 6.1.1.10). Catalysed by methionyl-tRNA synthetase: metG (CD187_08530).
* L-Selenocysteine <=> L-Selenocystathionine. O-Succinyl-L-homoserine + L-Selenocysteine <=> L-Selenocystathionine + Succinate (R04946, EC 2.5.1.48). Catalysed by cystathionine gamma-synthase: CD187_22975.
* 2',3'-Cyclic GMP <=> Guanosine 3'-phosphate. 2',3'-Cyclic GMP + H2O <=> Guanosine 3'-phosphate (R05135, EC 3.1.4.16). Catalysed by 2',3'-cyclic-nucleotide 2'-phosphodiesterase / 3'-nucleotidase: cpdB.
* Guanosine 3'-phosphate <=> Guanosine. Guanosine 3'-phosphate + H2O <=> Guanosine + Orthophosphate (R02148, EC 3.1.3.6). Catalysed by 2',3'-cyclic-nucleotide 2'-phosphodiesterase / 3'-nucleotidase: cpdB; 5'/3'-nucleotidase: CD187_05105.
* trans-3-Chloroallyl aldehyde <=> trans-3-Chloro-2-propene-1-ol. trans-3-Chloro-2-propene-1-ol + NAD+ <=> trans-3-Chloroallyl aldehyde + NADH + H+ (R05233, EC 1.1.1.1). Catalysed by S-(hydroxymethyl)glutathione dehydrogenase / alcohol dehydrogenase: CD187_11385; acetaldehyde dehydrogenase / alcohol dehydrogenase: CD187_10745; alcohol dehydrogenase: CD187_00760, fucO.
* cis-3-Chloroallyl aldehyde <=> cis-3-Chloro-2-propene-1-ol. cis-3-Chloro-2-propene-1-ol + NAD+ <=> cis-3-Chloroallyl aldehyde + NADH + H+ (R05234, EC 1.1.1.1). Catalysed by S-(hydroxymethyl)glutathione dehydrogenase / alcohol dehydrogenase: CD187_11385; acetaldehyde dehydrogenase / alcohol dehydrogenase: CD187_10745; alcohol dehydrogenase: CD187_00760, fucO.
* cis-2-Chloro-4-carboxymethylenebut-2-en-1,4-olide <=> 2-Chloromaleylacetate. cis-2-Chloro-4-carboxymethylenebut-2-en-1,4-olide + H2O <=> 2-Chloromaleylacetate (R05511, EC 3.1.1.45). Catalysed by carboxymethylenebutenolidase: CD187_23600.
* D-Galactarate <=> 5-Dehydro-4-deoxy-D-glucarate. D-Galactarate <=> 5-Dehydro-4-deoxy-D-glucarate + H2O (R05608, EC 4.2.1.42). Catalysed by galactarate dehydratase: garD (CD187_02915); L-talarate/galactarate dehydratase: CD187_11675.
* Reduced riboflavin <=> Riboflavin. Reduced riboflavin + NADP+ <=> Riboflavin + NADPH + H+ (R05707, EC 1.5.1.41). Catalysed by NAD(P)H-flavin reductase: CD187_23540.
* Cobalt-precorrin 3 <=> Cobalt-precorrin 4. Cobalt-precorrin 3 + S-Adenosyl-L-methionine <=> Cobalt-precorrin 4 + S-Adenosyl-L-homocysteine (R05809, EC 2.1.1.131). Catalysed by precorrin-3B C17-methyltransferase / cobalt-factor III methyltransferase: cobJ.
* D-Sorbitol <=> Sorbitol 6-phosphate. Protein N(pi)-phospho-L-histidine + D-Sorbitol <=> Protein histidine + Sorbitol 6-phosphate (R05820, EC 2.7.1.198). Catalysed by glucitol/sorbitol PTS system EIIA component: CD187_05445; glucitol/sorbitol PTS system EIIB component: srlE (CD187_05450); glucitol/sorbitol PTS system EIIC component: srlA (CD187_05455).
* Sorbitol 6-phosphate <=> Sorbose 1-phosphate. Sorbitol 6-phosphate + NADP+ <=> Sorbose 1-phosphate + NADPH + H+ (R03234, EC 1.1.1.-). Catalysed by L-sorbose 1-phosphate reductase: CD187_22525.
* Sorbitol 6-phosphate <=> D-Fructose 6-phosphate. Sorbitol 6-phosphate + NAD+ <=> D-Fructose 6-phosphate + NADH + H+ (R07133, EC 1.1.1.140). Catalysed by sorbitol-6-phosphate 2-dehydrogenase: CD187_05440, CD187_22500.
* L-Allothreonine <=> Glycine. L-Allothreonine <=> Glycine + Acetaldehyde (R06171, EC 4.1.2.48). Catalysed by threonine aldolase: CD187_08685.
* (R,R)-Tartaric acid <=> 2-Hydroxy-3-oxosuccinate. (R,R)-Tartaric acid + NAD+ <=> 2-Hydroxy-3-oxosuccinate + NADH + H+ (R06180, EC 1.1.1.93). Catalysed by tartrate dehydrogenase/decarboxylase / D-malate dehydrogenase: CD187_10215.
* Quinate <=> 3-Dehydroquinate. Quinate + NADP+ <=> 3-Dehydroquinate + NADPH + H+ (R06846, EC 1.1.1.282). Catalysed by quinate/shikimate dehydrogenase: CD187_13335.
* 1-(1-Alkenyl)-sn-glycero-3-phosphoethanolamine <=> O-1-Alk-1-enyl-2-acyl-sn-glycero-3-phosphoethanolamine. O-1-Alk-1-enyl-2-acyl-sn-glycero-3-phosphoethanolamine + H2O <=> 1-(1-Alkenyl)-sn-glycero-3-phosphoethanolamine + Carboxylate (R07379, EC 3.1.1.4). Catalysed by phospholipase A1/A2: CD187_23650.
* (R)-Lipoate <=> Lipoyl-AMP. ATP + (R)-Lipoate <=> Diphosphate + Lipoyl-AMP (R07770, EC 6.3.1.20). Catalysed by lipoate---protein ligase: lplA.
* 4-Fluoromuconolactone <=> 2-Maleylacetate. 4-Fluoromuconolactone + H2O <=> 2-Maleylacetate + Hydrofluoric acid (R08121, EC 3.1.1.45). Catalysed by carboxymethylenebutenolidase: CD187_23600.
* N-Acetyl-D-galactosamine <=> N-Acetyl-D-galactosamine 6-phosphate. N-Acetyl-D-galactosamine + Protein N(pi)-phospho-L-histidine <=> N-Acetyl-D-galactosamine 6-phosphate + Protein histidine (R08366, EC 2.7.1.-). Catalysed by N-acetylgalactosamine PTS system EIIA component: CD187_02845; N-acetylgalactosamine PTS system EIIB component: CD187_02860; N-acetylgalactosamine PTS system EIIC component: CD187_02855; N-acetylgalactosamine PTS system EIID component: CD187_02850.
* N-Acetyl-D-galactosamine 6-phosphate <=> D-Galactosamine 6-phosphate. N-Acetyl-D-galactosamine 6-phosphate + H2O <=> D-Galactosamine 6-phosphate + Acetate (R05168, EC 3.5.1.-). Catalysed by N-acetylgalactosamine-6-phosphate deacetylase: nagA (CD187_02840).
* D-Galactosamine <=> D-Galactosamine 6-phosphate. D-Galactosamine + Protein N(pi)-phospho-L-histidine <=> D-Galactosamine 6-phosphate + Protein histidine (R08367, EC 2.7.1.-). Catalysed by N-acetylgalactosamine PTS system EIIA component: CD187_02845.
* Reduced riboflavin <=> Riboflavin. Reduced riboflavin + NAD+ <=> Riboflavin + NADH + H+ (R09750, EC 1.5.1.41). Catalysed by NAD(P)H-flavin reductase: CD187_23540.
* 1D-chiro-Inositol <=> 1-Keto-D-chiro-inositol. 1D-chiro-Inositol + NAD+ <=> 1-Keto-D-chiro-inositol + NADH + H+ (R09951, EC 1.1.1.369). Catalysed by myo-inositol 2-dehydrogenase / D-chiro-inositol 1-dehydrogenase: iolG.
* Linamarin <=> Acetone cyanohydrin. Linamarin + H2O <=> Acetone cyanohydrin + beta-D-Glucose (R10040, EC 3.2.1.21). Catalysed by beta-glucosidase: CD187_08475.
* Biotin sulfoxide <=> Biotin. Biotin sulfoxide + NADPH + H+ <=> Biotin + NADP+ + H2O (R10127, EC 1.-.-.-). Catalysed by biotin/methionine sulfoxide reductase: CD187_00920.
* Propane-1,2-diol <=> Hydroxyacetone. Propane-1,2-diol + NAD+ <=> Hydroxyacetone + NADH + H+ (R10717, EC 1.1.1.6). Catalysed by glycerol dehydrogenase: gldA.
* L-Allothreonine <=> L-2-Amino-3-oxobutanoic acid. L-Allothreonine + NADP+ <=> L-2-Amino-3-oxobutanoic acid + NADPH + H+ (R10851, EC 1.1.1.381). Catalysed by 3-hydroxy acid dehydrogenase / malonic semialdehyde reductase: CD187_12340.
* (S)-2-Aminobutanoate <=> 2-Oxobutanoate. (S)-2-Aminobutanoate + 2-Oxoglutarate <=> 2-Oxobutanoate + L-Glutamate (R10991, EC 2.6.1.42). Catalysed by branched-chain amino acid aminotransferase: CD187_23900.
* (S)-2-Aminobutanoate <=> gamma-L-Glutamyl-L-2-aminobutyrate. ATP + L-Glutamate + (S)-2-Aminobutanoate <=> ADP + Orthophosphate + gamma-L-Glutamyl-L-2-aminobutyrate (R10993, EC 6.3.2.2). Catalysed by glutamate---cysteine ligase: gshA.
* gamma-L-Glutamyl-L-2-aminobutyrate <=> Ophthalmate. ATP + gamma-L-Glutamyl-L-2-aminobutyrate + Glycine <=> ADP + Orthophosphate + Ophthalmate (R10994, EC 6.3.2.3). Catalysed by glutathione synthase: CD187_04085.
* (R)-Lipoate <=> Enzyme N6-(lipoyl)lysine. ATP + (R)-Lipoate + [Lipoyl-carrier protein]-L-lysine <=> Protein N6-(lipoyl)lysine + AMP + Diphosphate (R11143, EC 6.3.1.20). Catalysed by lipoate---protein ligase: lplA.
* H. pylori KDO2-lipid IVA <=> Stearoyl-KDO2-lipid IVA. Octadecanoyl-[acyl-carrier protein] + H. pylori KDO2-lipid IVA <=> Stearoyl-KDO2-lipid IVA + Acyl-carrier protein (R12193, EC 2.3.1.-). Catalysed by Kdo2-lipid IVA lauroyltransferase/acyltransferase: CD187_14665.
* Acyl-[acyl-carrier protein] <=> Acyl phosphate. Acyl-[acyl-carrier protein] + Orthophosphate <=> Acyl phosphate + Acyl-carrier protein (R12240, EC 2.3.1.274). Catalysed by phosphate acyltransferase: CD187_14480.
* (R)-Lipoate <=> Lipoylprotein. ATP + (R)-Lipoate + Glycine cleavage system H <=> Lipoylprotein + AMP + Diphosphate (R12433, EC 6.3.1.20). Catalysed by lipoate---protein ligase: lplA.
* Dihydrolipoate <=> Dihydrolipoyl-AMP. ATP + Dihydrolipoate <=> Dihydrolipoyl-AMP + Diphosphate (R12434). Catalysed by lipoate---protein ligase: lplA.
* Daidzin <=> Daidzein. Daidzin + H2O <=> Daidzein + beta-D-Glucose (R13051, EC 3.2.1.21). Catalysed by beta-glucosidase: CD187_08475.
* Acyl-[acyl-carrier protein] + Malonyl-[acyl-carrier protein] <=> 3-Oxoacyl-[acyl-carrier protein] + CO2 + Acyl-carrier protein (R02768, EC 2.3.1.179, 2.3.1.41). Catalysed by 3-oxoacyl-[acyl-carrier-protein] synthase I: CD187_07520; 3-oxoacyl-[acyl-carrier-protein] synthase II: CD187_14455.

## Other genes on the map
* petA (CD187_14960): ubiquinol-cytochrome c reductase iron-sulfur subunit [K00411; EC 7.1.1.8]
* CD187_14965: cytochrome b [K00412]
* CD187_14970: cytochrome c1 [K00413]
* CD187_16535: cytochrome bd-I oxidase subunit CydX [K00424; EC 7.1.1.7]
* CD187_24055: F0F1 ATP synthase subunit A [K02108]
* CD187_24065: ATP synthase subunit B [K02109]
* CD187_24060: ATP synthase subunit C [K02110]
* atpA (CD187_24075): ATP synthase subunit alpha [K02111; EC 7.1.2.2, 7.2.2.1]
* atpD (CD187_24085): ATP synthase subunit beta [K02112; EC 7.1.2.2, 7.2.2.1]
* CD187_24070: F0F1 ATP synthase subunit delta [K02113]
* atpC (CD187_24090): ATP synthase epsilon chain [K02114]
* CD187_24080: F0F1 ATP synthase subunit gamma [K02115]
* CD187_18160: cytochrome o ubiquinol oxidase subunit III [K02299]
* CD187_18165: cytochrome o ubiquinol oxidase subunit IV [K02300]
* fucU (CD187_04835): L-fucose mutarotase [K02431; EC 5.1.3.29]
* CD187_16885: glucosamine-6-phosphate deaminase [K02564; EC 3.5.99.6]
* CD187_00590: lipopolysaccharide heptosyltransferase 1 [K02841; EC 2.4.99.23]
* CD187_00595: ADP-heptose--LPS heptosyltransferase [K02843; EC 2.4.99.24]
* CD187_00550: glucosyltransferase I RfaG [K02844; EC 2.4.1.-]
* CD187_00585: ligase [K02847; EC 2.4.99.26]
* CD187_00555: lipopolysaccharide core heptose(I) kinase RfaP [K02848; EC 2.7.1.235]
* CD187_00575: lipopolysaccharide core heptosyltransferase RfaQ [K02849; EC 2.4.99.25]
* CD187_00560: lipopolysaccharide 1,2-glucosyltransferase [K03276; EC 2.4.1.-]
* CD187_00565: lipopolysaccharide 1,2-glucosyltransferase [K03279; EC 2.4.1.58]
* CD187_08215: pentaheme c-type cytochrome TorC [K03532]
* CD187_17580: pentaheme c-type cytochrome TorC [K03532]
* CD187_08225: molecular chaperone TorD [K03533]
* CD187_17570: molecular chaperone TorD [K03533]
* CD187_10090: peptidoglycan synthase [K03587; EC 3.4.16.4]
* CD187_20105: peptidoglycan glycosyltransferase FtsI [K03587; EC 3.4.16.4]
* CD187_02510: monofunctional biosynthetic peptidoglycan transglycosylase [K03814; EC 2.4.99.28]
* CD187_01130: FAD-dependent oxidoreductase [K03885; EC 1.6.5.9]
* CD187_14170: FAD-dependent oxidoreductase [K03885; EC 1.6.5.9]
* mrcB (CD187_19755): penicillin-binding protein 1B [K05365; EC 2.4.99.28, 3.4.16.4]
* CD187_01610: carboxypeptidase/penicillin-binding protein 1A [K05366; EC 2.4.99.28, 3.4.16.4]
* CD187_06755: penicillin-binding protein 1C [K05367; EC 2.4.99.28]
* mrdA (CD187_09820): penicillin-binding protein 2 [K05515; EC 3.4.16.4]
* CD187_17055: penicillin-binding protein 2 [K05515; EC 3.4.16.4]
* CD187_09105: serine-type D-Ala-D-Ala carboxypeptidase [K07258; EC 3.4.16.4]
* CD187_15755: serine-type D-Ala-D-Ala carboxypeptidase [K07258; EC 3.4.16.4]
* CD187_17070: serine-type D-Ala-D-Ala carboxypeptidase [K07258; EC 3.4.16.4]
* CD187_02635: serine-type D-Ala-D-Ala carboxypeptidase [K07259; EC 3.4.16.4, 3.4.21.-]
* CD187_17560: cytochrome C [K07821]
* CD187_06110: acyl-CoA--6-aminopenicillanic acid acyltransferase [K19200]
* CD187_18850: cytochrome bd-II oxidase subunit CbdX [K22501; EC 7.1.1.7]
* CD187_02780: SCP2 domain-containing protein [K24843]
* CD187_10245: isomerase/hydrolase [K29029; EC 5.3.2.2]

## Modules complete in this genome
* Valine/isoleucine biosynthesis, pyruvate => valine / 2-oxobutanoate => isoleucine (M00019)
* Serine biosynthesis, glycerate-3P => serine (M00020)
* Cysteine biosynthesis, serine => cysteine (M00021)
* Shikimate pathway, phosphoenolpyruvate + erythrose-4P => chorismate (M00022)
* Tryptophan biosynthesis, chorismate => tryptophan (M00023)
* Phenylalanine biosynthesis, chorismate => phenylpyruvate => phenylalanine (M00024)
* Tyrosine biosynthesis, chorismate => HPP => tyrosine (M00025)
* Riboflavin biosynthesis, plants and bacteria, GTP => riboflavin/FMN/FAD (M00125)
* Tetrahydrofolate biosynthesis, GTP => THF (M00126)
* Fumarate reductase, prokaryotes (M00150)
* C10-C20 isoprenoid biosynthesis, bacteria (M00364)
* Histidine biosynthesis, PRPP => histidine (M00026)
* Ornithine biosynthesis, glutamate => ornithine (M00028)
* Thiamine biosynthesis, prokaryotes, AIR (+ DXP/tyrosine) => TMP/TPP (M00127)
* De novo purine biosynthesis, PRPP + glutamine => IMP (M00048)
* Adenine ribonucleotide biosynthesis, IMP => ADP,ATP (M00049)
* Guanine ribonucleotide biosynthesis, IMP => GDP,GTP (M00050)
* De novo pyrimidine biosynthesis, glutamine (+ PRPP) => UMP (M00051)
* Pyrimidine ribonucleotide biosynthesis, UMP => UDP/UTP,CDP/CTP (M00052)
* Deoxyribonucleotide biosynthesis, ADP/GDP/CDP/UDP => dATP/dGTP/dCTP/dUTP (M00053)
* beta-Oxidation, acyl-CoA synthesis (M00086)
* GABA biosynthesis, prokaryotes, putrescine => GABA (M00136)
* KDO2-lipid A biosynthesis, Raetz pathway, LpxL-LpxM type (M00060)
* Glucuronate degradation, glucuronate => pyruvate + glyceraldehyde-3P (M00061)
* CMP-KDO biosynthesis, ribulose-5P => CMP-KDO (M00063)
* ADP-LDmanHep biosynthesis, sedoheptulose-7P => ADP-LDmanHep (M00064)
* Cytochrome bd ubiquinol oxidase (M00153)
* Histidine degradation, histidine => N-formiminoglutamate => glutamate (M00045)
* NADH:quinone oxidoreductase, prokaryotes (M00144)
* Succinate dehydrogenase, prokaryotes (M00149)
* Citrate cycle, first carbon oxidation, oxaloacetate => 2-oxoglutarate (M00010)
* Citrate cycle, second carbon oxidation, 2-oxoglutarate => oxaloacetate (M00011)
* Glyoxylate cycle (M00012)
* Glycolysis, core module involving three-carbon compounds (M00002)
* Gluconeogenesis, oxaloacetate => fructose-6P (M00003)
* Pentose phosphate pathway (Pentose phosphate cycle) (M00004)
* PRPP biosynthesis, ribose-5P => PRPP (M00005)
* Pentose phosphate pathway, oxidative phase, glucose-6P => ribulose-5P (M00006)
* Glycolysis (Embden-Meyerhof pathway), glucose => pyruvate (M00001)
* NAD biosynthesis, aspartate => quinolinate => NAD (M00115)
* Menaquinone biosynthesis, chorismate (+ polyprenyl-PP) => menaquinol (M00116)
* Ubiquinone biosynthesis, prokaryotes, chorismate (+ polyprenyl-PP) => ubiquinol (M00117)
* Glutathione biosynthesis, glutamate => glutathione (M00118)
* Pantothenate biosynthesis, valine/L-aspartate => pantothenate (M00119)
* Pentose phosphate pathway, non-oxidative phase, fructose-6P => ribose-5P (M00007)
* Entner-Doudoroff pathway, glucose-6P => glyceraldehyde-3P + pyruvate (M00008)
* Citrate cycle (TCA cycle, Krebs cycle) (M00009)
* Proline biosynthesis, glutamate => proline (M00015)
* Lysine biosynthesis, succinyl-DAP pathway, aspartate => lysine (M00016)
* Methionine biosynthesis, aspartate => homoserine => methionine (M00017)
* Threonine biosynthesis, aspartate => homoserine => threonine (M00018)
* Coenzyme A biosynthesis, pantothenate => CoA (M00120)
* Heme biosynthesis, plants and bacteria, glutamate => heme (M00121)
* Cobalamin biosynthesis, cobyrinate a,c-diamide => cobalamin (M00122)
* Biotin biosynthesis, pimeloyl-ACP/CoA => biotin (M00123)
* Pyridoxal phosphate biosynthesis, erythrose-4P => pyridoxal-P (M00124)
* C5 isoprenoid biosynthesis, non-mevalonate pathway (M00096)
* Assimilatory sulfate reduction, sulfate => H2S (M00176)
* Trans-cinnamate degradation, trans-cinnamate => acetyl-CoA (M00545)
* Cytochrome bc1 complex respiratory unit (M00151)
* UDP-Glc biosynthesis, Glc => UDP-Glc (M00549)
* Ascorbate degradation, ascorbate => D-xylulose-5P (M00550)
* Glycine cleavage system (M00621)
* Galactose degradation, Leloir pathway, galactose => alpha-D-glucose-1P (M00632)
* Und-P-alpha-L-Ara4N biosynthesis, UDP-Glc => UDP-L-Ara4FN => Und-P-alpha-L-Ara4N (M00761)
* Cytochrome o ubiquinol oxidase (M00417)
* UDP-Gal biosynthesis, Gal => UDP-Gal (M00554)
* Dissimilatory nitrate reduction, nitrate => ammonia (M00530)
* Isoleucine biosynthesis, threonine => 2-oxobutanoate => isoleucine (M00570)
* Pimeloyl-ACP biosynthesis, BioC-BioH pathway, malonyl-ACP => pimeloyl-ACP (M00572)
* Galacturonate degradation, bacteria, galacturonate => pyruvate + glyceraldehyde-3P (M00631)
* F-type ATPase, prokaryotes and chloroplasts (M00157)
* Phosphate acetyltransferase-acetate kinase pathway, acetyl-CoA => acetate (M00579)
* Leucine biosynthesis, 2-oxoisovalerate => 2-oxoisocaproate (M00432)
* Fatty acid biosynthesis, initiation (M00082)
* Fatty acid biosynthesis, elongation (M00083)
* CAM (Crassulacean acid metabolism), dark (M00168)
* Pyruvate oxidation, pyruvate => acetyl-CoA (M00307)
* beta-Oxidation (M00087)
* Phosphatidylethanolamine (PE) biosynthesis, PA => PS => PE (M00093)
* Arginine biosynthesis, ornithine => arginine (M00844)
* Siroheme biosynthesis, glutamyl-tRNA => siroheme (M00846)
* Glycogen degradation, glycogen => glucose-6P (M00855)
* Glycogen biosynthesis, glucose-1P => glycogen/starch (M00854)
* Arginine succinyltransferase pathway, arginine => glutamate (M00879)
* Lipoic acid biosynthesis, plants and bacteria, octanoyl-ACP => dihydrolipoyl-E2/H (M00881)
* Molybdenum cofactor biosynthesis, GTP => molybdenum cofactor (M00880)
* Phenylacetate degradation, phenylaxetate => acetyl-CoA/succinyl-CoA (M00878)
* Pyrimidine deoxyribonucleotide biosynthesis, UDP => dTTP (M00938)
* Hydroxyproline degradation, trans-4-hydroxy-L-proline => 2-oxoglutarate (M00948)
* Proline degradation, proline => glutamate (M00970)
* Lysine degradation, bacteria, L-lysine => succinate (M00956)
* UDP-GlcNAc biosynthesis, prokaryotes, Fru-6P => UDP-GlcNAc (M00909)
* Thiamine salvage pathway, HMP/HET => TMP (M00899)
* Ubiquinone biosynthesis, O2-independent, prokaryotes, chorismate (+ polyprenyl-PP) => ubiquinol (M00989)
* UDP-MurNAc biosynthesis, Fru-6P => UDP-MurNAc (M00995)
* GDP-L-Fuc biosynthesis, GDP-Man => GDP-L-Fuc (M01016)
* PreQ1 biosynthesis, GTP => 7-Aminomethyl-7-deazaguanine (M00988)
* UDP-GlcA/GalA biosynthesis, UDP-Glc => UDP-GlcA => UDP-GalA (M00999)
* UDP-ManNAcA biosynthesis, UDP-GlcNAc => UDP-ManNAcA (M01014)
* dTDP-D-Fuc4NAc biosynthesis, Glc-1P => dTDP-D-Fuc4NAc (M01025)
* Methylcitrate cycle (M00982)
* GDP-Man biosynthesis, Fru-6P => GDP-Man (M01000)

## Related pathways
* Glycolysis / Gluconeogenesis; Citrate cycle (TCA cycle); Pentose phosphate pathway; Pentose and glucuronate interconversions; Fructose and mannose metabolism; Galactose metabolism; Ascorbate and aldarate metabolism; Fatty acid biosynthesis; Fatty acid degradation; Ubiquinone and other terpenoid-quinone biosynthesis; Oxidative phosphorylation; Arginine biosynthesis; Purine metabolism; Pyrimidine metabolism; Alanine, aspartate and glutamate metabolism; Glycine, serine and threonine metabolism; Monobactam biosynthesis; Cysteine and methionine metabolism; Valine, leucine and isoleucine degradation; Valine, leucine and isoleucine biosynthesis; Lysine biosynthesis; Lysine degradation; Arginine and proline metabolism; Carbapenem biosynthesis; Histidine metabolism; Tyrosine metabolism; Phenylalanine metabolism; Chlorocyclohexane and chlorobenzene degradation; Benzoate degradation; Fluorobenzoate degradation; Tryptophan metabolism; Phenylalanine, tyrosine and tryptophan biosynthesis; Novobiocin biosynthesis; beta-Alanine metabolism; Taurine and hypotaurine metabolism; Phosphonate and phosphinate metabolism; Selenocompound metabolism; Cyanoamino acid metabolism; D-Amino acid metabolism; Glutathione metabolism; Starch and sucrose metabolism; Other glycan degradation; Amino sugar and nucleotide sugar metabolism; Streptomycin biosynthesis; Polyketide sugar unit biosynthesis; Acarbose and validamycin biosynthesis; Lipopolysaccharide biosynthesis; O-Antigen nucleotide sugar biosynthesis; O-Antigen repeat unit biosynthesis; Exopolysaccharide biosynthesis; Peptidoglycan biosynthesis; Teichoic acid biosynthesis; Glycerolipid metabolism; Inositol phosphate metabolism; Glycerophospholipid metabolism; Ether lipid metabolism; alpha-Linolenic acid metabolism; Sphingolipid metabolism; Pyruvate metabolism; Dioxin degradation; Xylene degradation; Toluene degradation; Chloroalkane and chloroalkene degradation; Naphthalene degradation; Aminobenzoate degradation; Glyoxylate and dicarboxylate metabolism; Nitrotoluene degradation; Propanoate metabolism; Butanoate metabolism; C5-Branched dibasic acid metabolism; One carbon pool by folate; Methane metabolism; Thiamine metabolism; Riboflavin metabolism; Vitamin B6 metabolism; Nicotinate and nicotinamide metabolism; Pantothenate and CoA biosynthesis; Biotin metabolism; Lipoic acid metabolism; Folate biosynthesis; Atrazine degradation; Porphyrin metabolism; Terpenoid backbone biosynthesis; Pinene, camphor and geraniol degradation; Nitrogen metabolism; Sulfur metabolism; Caprolactam degradation; Degradation of flavonoids; Biosynthesis of various plant secondary metabolites; Biosynthesis of unsaturated fatty acids; Biosynthesis of siderophore group nonribosomal peptides
